One subsystem of Gut microbiome atlas model msp_0013, a genome-scale metabolic model of Ruminococcus bicirculans (metagenomic species pangenome msp_0013): 11 reactions.
The model file names no subsystems; reactions are grouped by the subsystem or pathway that their identifiers have in BiGG, VMH, KEGG or MetaCyc, so a group may be only a fragment of its pathway.

1. ATP:pyruvate,orthophosphate phosphotransferase, EC 2.7.9.1
   PPi + AMP + Phosphoenolpyruvate → ATP + Phosphate + Pyruvate + H+  (cytosol)

2. Acetyl-CoA:formate C-acetyltransferase, EC 2.3.1.54
   CoA + Pyruvate → Acetyl-CoA + Formate  (cytosol)

3. (S)-Malate:NADP+ oxidoreductase(oxaloacetate-decarboxylating), EC 1.1.1.38, 1.1.1.39, 1.1.1.40, 4.1.1.3
   NAD + L-Malate ⇌ NADH + CO2 + Pyruvate  (cytosol)

4. (S)-Malate:NADP+ oxidoreductase(oxaloacetate-decarboxylating), EC 1.1.1.38, 1.1.1.39, 1.1.1.40, 4.1.1.3
   NADP + L-Malate ⇌ NADPH + CO2 + Pyruvate  (cytosol)

5. (R)-Lactate:NAD+ oxidoreductase, EC 1.1.1.28
   NADH + Pyruvate + H+ → NAD + D-Lactate  (cytosol)

6. Oxaloacetate carboxy-lyase, EC 4.1.1.3
   Oxaloacetate + H+ → CO2 + Pyruvate  (cytosol)

7. Acetyl adenylate:CoA ligase (AMP-forming), EC 6.2.1.1
   CoA + Acetyl adenylate → AMP + Acetyl-CoA  (cytosol)

8. Acetate:CoA ligase (AMP-forming), EC 6.2.1.1
   PPi + Acetyl adenylate → ATP + Acetate + H+  (cytosol)

9. S-(2-Hydroxyacyl)glutathione hydrolase, EC 3.1.2.6
   H2O + (R)-S-Lactoylglutathione → GSH + H+ + D-Lactate  (cytosol)

10. NTP:pyruvate O2-phosphotransferase, EC 2.7.1.40
   Phosphoenolpyruvate + NDP → Pyruvate + NTP  (cytosol)

11. (R)-S-Lactoylglutathione methylglyoxal-lyase (isomerizing), EC 4.4.1.5
   (R)-S-Lactoylglutathione → GSH + 2-Oxopropanal  (cytosol)

Subsystem: Pyruvate metabolism